Genome-scale model of Yarrowia lipolytica W29 (yhong075-sketch/iyali26_gem): Pyrimidine metabolism
Organism: Yarrowia lipolytica
64 reactions and 29 genes.

1. 5'-nucleotidase (CMP), EC 3.1.3.5, 3.1.3.-, 3.1.3.2, 3.1.3.91
   H2O + CMP => phosphate + cytidine  (cytoplasm)
   Genes: YALI1_F34187g

2. cytidine deaminase, EC 3.5.4.5
   H2O + cytidine => ammonium + uridine  (cytoplasm)
   Genes: YALI1_D21023g

3. uridine kinase (ATP:uridine), EC 2.7.1.48
   ATP + uridine => ADP + UMP  (cytoplasm)
   Genes: YALI1_E36477g

4. 5'-nucleotidase (UMP), EC 3.1.3.5, 3.1.3.-, 3.1.3.2, 3.1.3.91
   H2O + UMP => phosphate + uridine  (cytoplasm)
   Genes: YALI1_F34187g

5. uridine kinase (GTP:uridine), EC 2.7.1.48
   uridine + GTP => UMP + GDP  (cytoplasm)
   Genes: YALI1_E36477g

6. UMP kinase, EC 2.7.4.14, 2.7.4.22, 2.7.4.4
   ATP + UMP <=> UDP + ADP  (cytoplasm)
   Genes: YALI1_F12969g

7. UTP:uridine 5'-phosphotransferase, EC 2.7.1.48
   uridine + UTP <=> UDP + UMP  (cytoplasm)
   Genes: YALI1_E36477g

8. ITP:uridine 5'-phosphotransferase, EC 2.7.1.48
   uridine + ITP <=> UMP + IDP  (cytoplasm)
   Genes: YALI1_E36477g

9. dATP:uridine 5'-phosphotransferase, EC 2.7.1.48
   uridine + dATP <=> UMP + dADP  (cytoplasm)
   Genes: YALI1_E36477g

10. dGTP:uridine 5'-phosphotransferase, EC 2.7.1.48
   uridine + dGTP <=> UMP + dGDP  (cytoplasm)
   Genes: YALI1_E36477g

11. dTTP:uridine 5'-phosphotransferase, EC 2.7.1.48
   uridine + dTTP <=> UMP + dTDP  (cytoplasm)
   Genes: YALI1_E36477g

12. dCTP:uridine 5'-phosphotransferase, EC 2.7.1.48
   uridine + dCTP <=> UMP + dCDP  (cytoplasm)
   Genes: YALI1_E36477g

13. dUTP:uridine 5'-phosphotransferase, EC 2.7.1.48
   uridine + dUTP <=> UMP + dUDP  (cytoplasm)
   Genes: YALI1_E36477g

14. nucleoside diphosphate kinase, EC 2.7.4.6
   ATP + dUDP <=> ADP + dUTP  (cytoplasm)
   Genes: YALI1_F12874g

15. dUTP diphosphatase, EC 3.6.1.23
   H2O + dUTP => diphosphate + dUMP  (cytoplasm)
   Genes: COBRAProtein295

16. dCMP deaminase, EC 3.5.4.12
   H2O + dCMP <=> ammonium + dUMP  (cytoplasm)
   Genes: YALI1_C32031g

17. thymidylate synthase, EC 2.1.1.45
   5,10-methylenetetrahydrofolate + dUMP => dihydrofolic acid + dTMP + 2 H+_p+1  (cytoplasm)
   Genes: YALI1_C15297g

18. pyrimidine-specific carbamoyl-phosphate synthase/aspartate carbamoyltransferase (channelled), EC 2.1.3.2, 3.5.1.2, 6.3.4.16, 6.3.5.5
   L-aspartate + H+_p+1 + L-glutamine + 2 ATP + bicarbonate + H2O => 2 phosphate + N-carbamoyl-L-aspartate + 2 ADP + L-glutamate  (cytoplasm)
   Genes: COBRAProtein183

19. dihydroorotase, EC 3.5.2.3
   H2O + (S)-dihydroorotate <=> N-carbamoyl-L-aspartate  (cytoplasm)
   Genes: YALI1_F29987g

20. orotate phosphoribosyltransferase, EC 2.4.2.10
   diphosphate + orotidine 5'-(dihydrogen phosphate) <=> PRPP + orotate + 2 H+_p+1  (cytoplasm)
   Genes: COBRAProtein546

21. orotidine-5'-phosphate decarboxylase, EC 4.1.1.23
   3 H+_p+1 + orotidine 5'-(dihydrogen phosphate) => carbon dioxide + UMP  (cytoplasm)
   Genes: URA3

22. thioredoxin reductase (NADPH), EC 1.8.1.9
   H+_p+1 + NADPH + TRX1-disulphide => NADP(+)_C21H28N7O17P3 + TRX1  (cytoplasm)
   Genes: COBRAProtein640 and YALI1_F02309g

23. ribonucleoside-triphosphate reductase (CTP), EC 1.17.4.2
   CTP + TRX1 => H2O + dCTP + TRX1-disulphide  (cytoplasm)
   Genes: YALI1_F02309g

24. dCTP deaminase, EC 3.5.4.12
   H2O + dCTP => ammonium + dUTP  (cytoplasm)
   Genes: YALI1_C32031g

25. dUTP:cytidine 5'-phosphotransferase, EC 2.7.1.48
   cytidine + dUTP <=> CMP + dUDP  (cytoplasm)
   Genes: YALI1_E36477g

26. uridylate kinase (dUMP), EC 2.7.4.9, 2.7.4.13, 2.7.4.14, 2.7.4.4
   ATP + dUMP <=> ADP + dUDP  (cytoplasm)
   Genes: YALI1_F12969g

27. nucleoside diphosphate kinase, EC 2.7.4.6
   ATP + dCDP <=> ADP + dCTP  (cytoplasm)
   Genes: YALI1_F12874g

28. dCTP:cytidine 5'-phosphotransferase, EC 2.7.1.48
   cytidine + dCTP <=> CMP + dCDP  (cytoplasm)
   Genes: YALI1_E36477g

29. cytidylate kinase (dCMP), EC 2.7.4.14, 2.7.4.13, 2.7.4.25
   ATP + dCMP <=> ADP + dCDP  (cytoplasm)
   Genes: YALI1_F12969g

30. ribonucleoside-triphosphate reductase (UTP), EC 1.17.4.2
   UTP + TRX1 => H2O + dUTP + TRX1-disulphide  (cytoplasm)
   Genes: YALI1_F02309g

31. ribonucleotide reductase, EC 1.17.4.1
   CDP + TRX1 => H2O + TRX1-disulphide + dCDP  (cytoplasm)
   Genes: YALI1_D04261g or YALI1_F39330g or YALI1_B05072g

32. ribonucleotide reductase, EC 1.17.4.1
   UDP + TRX1 => H2O + TRX1-disulphide + dUDP  (cytoplasm)
   Genes: YALI1_F39330g or (YALI1_B05072g and YALI1_F02309g)

33. uracil phosphoribosyltransferase, EC 2.4.2.9
   PRPP + uracil + 5 H+_p+1 => UMP + diphosphate  (cytoplasm)
   Genes: YALI1_F38986g

34. UMP:diphosphate phospho-alpha-D-ribosyltransferase, EC 2.4.2.9
   PRPP + uracil + 5 H+_p+1 => UMP + diphosphate  (cytoplasm)
   Genes: YALI1_E24479g or YALI1_F38986g

35. dTMP kinase, EC 2.7.4.9
   ATP + dTMP <=> ADP + dTDP  (cytoplasm)
   Genes: YALI1_C18590g

36. nucleoside diphosphate kinase, EC 2.7.4.6
   ATP + dTDP <=> ADP + dTTP  (cytoplasm)
   Genes: YALI1_F12874g

37. dTTP:cytidine 5'-phosphotransferase, EC 2.7.1.48
   cytidine + dTTP <=> CMP + dTDP  (cytoplasm)
   Genes: YALI1_E36477g

38. dTDP phosphohydrolase, EC 3.6.1.5, 3.6.1.55, 3.6.1.6, 3.6.1.-
   H2O + dTDP => phosphate + dTMP  (cytoplasm)
   Genes: YALI1_C27061g or YALI1_A01198g

39. 5'-nucleotidase (dTMP), EC 3.1.3.5, 3.1.3.-, 3.1.3.31, 3.1.3.89, 3.1.3.35
   H2O + dTMP => phosphate + thymidine  (cytoplasm)
   Genes: YALI1_F34187g

40. thymidine phosphorylase, EC 2.4.2.4, 2.4.2.1
   phosphate + thymidine <=> 2-deoxy-D-ribofuranose 1-phosphate + thymine  (cytoplasm)
   Genes: YALI1_F37714g

41. deoxyuridine phosphorylase, EC 2.4.2.1
   phosphate + 2'-deoxyuridine <=> uracil + 2-deoxy-D-ribofuranose 1-phosphate  (cytoplasm)
   Genes: YALI1_F37714g

42. dTTP nucleotidohydrolase, EC 3.6.1.5, 3.6.1.15, 3.6.1.39
   H2O + dTTP => phosphate + dTDP  (cytoplasm)
   Genes: YALI1_C27061g or YALI1_A01198g

43. dGTP:cytidine 5'-phosphotransferase, EC 2.7.1.48
   cytidine + dGTP <=> CMP + dGDP  (cytoplasm)
   Genes: YALI1_E36477g

44. dATP:cytidine 5'-phosphotransferase, EC 2.7.1.48
   cytidine + dATP <=> CMP + dADP  (cytoplasm)
   Genes: YALI1_E36477g

45. ITP:cytidine 5'-phosphotransferase, EC 2.7.1.48
   cytidine + ITP <=> CMP + IDP  (cytoplasm)
   Genes: YALI1_E36477g

46. cytidine kinase (GTP), EC 2.7.1.48
   cytidine + GTP => CMP + GDP  (cytoplasm)
   Genes: YALI1_E36477g

47. ATP:cytidine 5'-phosphotransferase, EC 2.7.1.48
   ATP + cytidine <=> CMP + ADP  (cytoplasm)
   Genes: YALI1_E36477g

48. UTP:cytidine 5'-phosphotransferase, EC 2.7.1.48
   cytidine + UTP <=> UDP + CMP  (cytoplasm)
   Genes: YALI1_E36477g

49. cytosine deaminase, EC 3.5.4.1
   H2O + cytosine => ammonium + uracil  (cytoplasm)
   Genes: YALI1_F29751g

50. dihydoorotic acid dehydrogenase, EC 1.3.98.1, 1.3.5.2
   fumarate + (S)-dihydroorotate => orotate + succinate  (cytoplasm)
   Genes: YALI1_D23995g

51. nucleoside diphosphatase, EC 3.6.1.5
   UDP + H2O => phosphate + UMP  (cytoplasm)
   Genes: YALI1_C27061g

52. nucleoside-diphosphate kinase (ATP:UDP), EC 2.7.4.6
   UDP + ATP <=> ADP + UTP  (cytoplasm)
   Genes: YALI1_F12874g

53. CTP synthase (glutamine), EC 6.3.4.2
   H2O + L-glutamine + ATP + UTP => phosphate + L-glutamate + ADP + CTP  (cytoplasm)
   Genes: YALI1_B07366g

54. nucleoside diphosphate kinase, EC 2.7.4.6
   ATP + CDP <=> ADP + CTP  (cytoplasm)
   Genes: YALI1_F12874g

55. nucleoside triphosphatase, EC 3.6.1.5
   H2O + CTP => phosphate + CDP  (cytoplasm)
   Genes: YALI1_C27061g

56. nucleoside diphosphatase, EC 3.6.1.5
   H2O + CDP => phosphate + CMP  (cytoplasm)
   Genes: YALI1_C27061g

57. cytidylate kinase (CMP), EC 2.7.4.14, 2.7.4.25
   CMP + ATP <=> ADP + CDP  (cytoplasm)
   Genes: YALI1_F12969g

58. CTP synthase (NH3), EC 6.3.4.2
   ammonium + ATP + UTP => phosphate + ADP + CTP  (cytoplasm)
   Genes: YALI1_B07366g

59. nucleoside triphosphatase, EC 3.6.1.5
   H2O + UTP => UDP + phosphate  (cytoplasm)
   Genes: YALI1_C27061g

60. Uridine triphosphate pyrophosphohydrolase, EC 3.6.1.19, 3.6.1.66
   H2O + UTP => UMP + diphosphate  (cytoplasm)
   Genes: COBRAProtein966

61. thioredoxin reductase (NADPH), EC 1.8.1.9, 1.8.1.7
   H+_p+1 + NADPH + TRX1-disulphide => NADP(+)_C21H28N7O17P3 + TRX1  (mitochondria)
   Genes: (YALI1_E27791g and COBRAProtein640) or (COBRAProtein374 and YALI1_F02309g)

62. 5'-nucleotidase (dCMP), EC 3.1.3.5, 3.1.3.-, 3.1.3.2, 3.1.3.89
   H2O + dCMP => phosphate + deoxycytidine  (cytoplasm)
   Genes: YALI1_F34187g

63. deoxycytidine deaminase, EC 3.5.4.5
   H2O + deoxycytidine => ammonium + 2'-deoxyuridine  (cytoplasm)
   Genes: YALI1_D21023g

64. ribonucleotide reductase, EC 1.17.4.1
   TRX1 [nucleus] + UDP [nucleus] => H2O [cytoplasm] + TRX1-disulphide [nucleus] + dUDP [nucleus]
   Genes: YALI1_F39330g or (YALI1_B05072g and YALI1_F02309g)

Genes: YALI1_F34187g, COBRAProtein183, YALI1_B07366g, YALI1_D21023g, YALI1_E36477g, YALI1_F29751g, YALI1_C32031g, YALI1_F37714g, YALI1_F29987g, YALI1_C18590g, COBRAProtein295, YALI1_D23995g, YALI1_C27061g, YALI1_F12874g, COBRAProtein546, URA3, YALI1_F02309g, YALI1_D04261g, YALI1_F39330g, YALI1_B05072g, COBRAProtein640, YALI1_E27791g, COBRAProtein374, YALI1_C15297g, YALI1_F12969g, YALI1_F38986g, COBRAProtein966, YALI1_A01198g, YALI1_E24479g